One subsystem of blankName (saracardoso/Metabolic_Models), a genome-scale metabolic model of Homo sapiens: 4034 reactions and 586 genes (part 20 of 20).

3903. Transport of Sphingomyelin (D18:1/14:0), Active Transport, EC 3.6.3.44
   ATP [cytosol] + H2O [cytosol] + Sm (D18:1/14:0), Sphingomyelin [cytosol] => ADP [cytosol] + H+ [cytosol] + Pi [cytosol] + Sm (D18:1/14:0), Sphingomyelin [extracellular]
   Genes: ABCB1 or ABCC1 Closed in the default model.

3904. Transport of Sphingomyelin (D18:1/15:0)
   Sm (D18:1/15:0), Sphingomyelin [cytosol] => Sm (D18:1/15:0), Sphingomyelin [extracellular] Closed in the default model.

3905. Transport of Sphingomyelin (D18:1/15:0), Vescicular Transport, EC 3.6.3.1
   Sm (D18:1/15:0), Sphingomyelin [extracellular] => Sm (D18:1/15:0), Sphingomyelin [cytosol]
   Evidence: PMID 11581500, 10856719 Closed in the default model.

3906. Transport of Sphingomyelin (D18:1/15:0), Active Transport, EC 3.6.3.44
   ATP [cytosol] + H2O [cytosol] + Sm (D18:1/15:0), Sphingomyelin [cytosol] => ADP [cytosol] + H+ [cytosol] + Pi [cytosol] + Sm (D18:1/15:0), Sphingomyelin [extracellular]
   Genes: ABCB1 or ABCC1 Closed in the default model.

3907. Transport of Sphingomyelin (D18:1/16:0)
   Sm (D18:1/16:0), Sphingomyelin [cytosol] => Sm (D18:1/16:0), Sphingomyelin [extracellular] Closed in the default model.

3908. Transport of Sphingomyelin (D18:1/16:0), Vescicular Transport, EC 3.6.3.1
   Sm (D18:1/16:0), Sphingomyelin [extracellular] => Sm (D18:1/16:0), Sphingomyelin [cytosol]
   Evidence: PMID 11581500, 10856719 Closed in the default model.

3909. Transport of Sphingomyelin (D18:1/16:0), Active Transport, EC 3.6.3.44
   ATP [cytosol] + H2O [cytosol] + Sm (D18:1/16:0), Sphingomyelin [cytosol] => ADP [cytosol] + H+ [cytosol] + Pi [cytosol] + Sm (D18:1/16:0), Sphingomyelin [extracellular]
   Genes: ABCB1 or ABCC1 Closed in the default model.

3910. Transport of Sphingomyelin (D18:1/16:1)
   Sm (D18:1/16:1), Sphingomyelin [cytosol] => Sm (D18:1/16:1), Sphingomyelin [extracellular] Closed in the default model.

3911. Transport of Sphingomyelin (D18:1/16:1), Vescicular Transport, EC 3.6.3.1
   Sm (D18:1/16:1), Sphingomyelin [extracellular] => Sm (D18:1/16:1), Sphingomyelin [cytosol]
   Evidence: PMID 11581500, 10856719 Closed in the default model.

3912. Transport of Sphingomyelin (D18:1/16:1), Active Transport, EC 3.6.3.44
   ATP [cytosol] + H2O [cytosol] + Sm (D18:1/16:1), Sphingomyelin [cytosol] => ADP [cytosol] + H+ [cytosol] + Pi [cytosol] + Sm (D18:1/16:1), Sphingomyelin [extracellular]
   Genes: ABCB1 or ABCC1 Closed in the default model.

3913. Transport of Sphingomyelin (D18:1/17:0), EC 2.3.1.13
   Sm (D18:1/17:0), Sphingomyelin [cytosol] => Sm (D18:1/17:0), Sphingomyelin [extracellular] Closed in the default model.

3914. Transport of Sphingomyelin (D18:1/17:0), Vescicular, EC 3.6.3.1
   Sm (D18:1/17:0), Sphingomyelin [extracellular] => Sm (D18:1/17:0), Sphingomyelin [cytosol]
   Evidence: PMID 11581500, 10856719 Closed in the default model.

3915. Transport of Sphingomyelin (D18:1/17:0), Active, EC 3.6.3.44
   ATP [cytosol] + H2O [cytosol] + Sm (D18:1/17:0), Sphingomyelin [cytosol] => ADP [cytosol] + H+ [cytosol] + Pi [cytosol] + Sm (D18:1/17:0), Sphingomyelin [extracellular]
   Genes: ABCB1 or ABCC1 Closed in the default model.

3916. Transport of Sphingomyelin (D18:1/18:0)
   Sm (D18:1/18:0), Sphingomyelin [cytosol] => Sm (D18:1/18:0), Sphingomyelin [extracellular] Closed in the default model.

3917. Transport of Sphingomyelin (D18:1/18:0), Vescicular
   Sm (D18:1/18:0), Sphingomyelin [extracellular] => Sm (D18:1/18:0), Sphingomyelin [cytosol]
   Evidence: PMID 11581500, 10856719 Closed in the default model.

3918. Transport of Sphingomyelin (D18:1/18:0), Active, EC 3.6.3.44
   ATP [cytosol] + H2O [cytosol] + Sm (D18:1/18:0), Sphingomyelin [cytosol] => ADP [cytosol] + H+ [cytosol] + Pi [cytosol] + Sm (D18:1/18:0), Sphingomyelin [extracellular]
   Genes: ABCB1 or ABCC1 Closed in the default model.

3919. Transport of Sphingomyelin (D18:1/18:1)
   Sm (D18:1/18:1), Sphingomyelin [cytosol] => Sm (D18:1/18:1), Sphingomyelin [extracellular] Closed in the default model.

3920. Transport of Sphingomyelin (D18:1/18:1), Vescicular
   Sm (D18:1/18:1), Sphingomyelin [extracellular] => Sm (D18:1/18:1), Sphingomyelin [cytosol]
   Evidence: PMID 11581500, 10856719 Closed in the default model.

3921. Transport of Sphingomyelin (D18:1/18:1), Active, EC 3.6.3.44
   ATP [cytosol] + H2O [cytosol] + Sm (D18:1/18:1), Sphingomyelin [cytosol] => ADP [cytosol] + H+ [cytosol] + Pi [cytosol] + Sm (D18:1/18:1), Sphingomyelin [extracellular]
   Genes: ABCB1 or ABCC1 Closed in the default model.

3922. Transport of Sphingomyelin (D18:1/20:0)
   Sm (D18:1/20:0), Sphingomyelin [cytosol] => Sm (D18:1/20:0), Sphingomyelin [extracellular] Closed in the default model.

3923. Transport of Sphingomyelin (D18:1/20:0), Vescicular
   Sm (D18:1/20:0), Sphingomyelin [extracellular] => Sm (D18:1/20:0), Sphingomyelin [cytosol]
   Evidence: PMID 11581500, 10856719 Closed in the default model.

3924. Transport of Sphingomyelin (D18:1/20:0), Active, EC 3.6.3.44
   ATP [cytosol] + H2O [cytosol] + Sm (D18:1/20:0), Sphingomyelin [cytosol] => ADP [cytosol] + H+ [cytosol] + Pi [cytosol] + Sm (D18:1/20:0), Sphingomyelin [extracellular]
   Genes: ABCB1 or ABCC1 Closed in the default model.

3925. Transport of Sphingomyelin (D18:1/20:1)
   Sm (D18:1/20:1), Sphingomyelin [cytosol] => Sm (D18:1/20:1), Sphingomyelin [extracellular] Closed in the default model.

3926. Transport of Sphingomyelin (D18:1/20:1), Vescicular
   Sm (D18:1/20:1), Sphingomyelin [extracellular] => Sm (D18:1/20:1), Sphingomyelin [cytosol]
   Evidence: PMID 11581500, 10856719 Closed in the default model.

3927. Transport of Sphingomyelin (D18:1/20:1), Active, EC 3.6.3.44
   ATP [cytosol] + H2O [cytosol] + Sm (D18:1/20:1), Sphingomyelin [cytosol] => ADP [cytosol] + H+ [cytosol] + Pi [cytosol] + Sm (D18:1/20:1), Sphingomyelin [extracellular]
   Genes: ABCB1 or ABCC1 Closed in the default model.

3928. Transport of Sphingomyelin (D18:1/21:0)
   Sm (D18:1/21:0), Sphingomyelin [cytosol] => Sm (D18:1/21:0), Sphingomyelin [extracellular] Closed in the default model.

3929. Transport of Sphingomyelin (D18:1/21:0), Vescicular
   Sm (D18:1/21:0), Sphingomyelin [extracellular] => Sm (D18:1/21:0), Sphingomyelin [cytosol]
   Evidence: PMID 11581500, 10856719 Closed in the default model.

3930. Transport of Sphingomyelin (D18:1/21:0), Active, EC 3.6.3.44
   ATP [cytosol] + H2O [cytosol] + Sm (D18:1/21:0), Sphingomyelin [cytosol] => ADP [cytosol] + H+ [cytosol] + Pi [cytosol] + Sm (D18:1/21:0), Sphingomyelin [extracellular]
   Genes: ABCB1 or ABCC1 Closed in the default model.

3931. Transport of Sphingomyelin (D18:1/22:0)
   Sm (D18:1/22:0), Sphingomyelin [cytosol] => Sm (D18:1/22:0), Sphingomyelin [extracellular] Closed in the default model.

3932. Transport of Sphingomyelin (D18:1/22:0), Vescicular Transport
   Sm (D18:1/22:0), Sphingomyelin [extracellular] => Sm (D18:1/22:0), Sphingomyelin [cytosol]
   Evidence: PMID 11581500, 10856719 Closed in the default model.

3933. Transport of Sphingomyelin (D18:1/22:0), Active Transport, EC 3.6.3.44
   ATP [cytosol] + H2O [cytosol] + Sm (D18:1/22:0), Sphingomyelin [cytosol] => ADP [cytosol] + H+ [cytosol] + Pi [cytosol] + Sm (D18:1/22:0), Sphingomyelin [extracellular]
   Genes: ABCB1 or ABCC1 Closed in the default model.

3934. Transport of Sphingomyelin (D18:1/22:1), EC 2.3.1.13
   Sm (D18:1/22:1), Sphingomyelin [cytosol] => Sm (D18:1/22:1), Sphingomyelin [extracellular] Closed in the default model.

3935. Transport of Sphingomyelin (D18:1/22:1), Vescicular
   Sm (D18:1/22:1), Sphingomyelin [extracellular] => Sm (D18:1/22:1), Sphingomyelin [cytosol]
   Evidence: PMID 11581500, 10856719 Closed in the default model.

3936. Transport of Sphingomyelin (D18:1/22:1), Active, EC 3.6.3.44
   ATP [cytosol] + H2O [cytosol] + Sm (D18:1/22:1), Sphingomyelin [cytosol] => ADP [cytosol] + H+ [cytosol] + Pi [cytosol] + Sm (D18:1/22:1), Sphingomyelin [extracellular]
   Genes: ABCB1 or ABCC1 Closed in the default model.

3937. Transport of Sphingomyelin (D18:1/23:0)
   Sm (D18:1/23:0), Sphingomyelin [cytosol] => Sm (D18:1/23:0), Sphingomyelin [extracellular] Closed in the default model.

3938. Transport of Sphingomyelin (D18:1/23:0), Vescicular
   Sm (D18:1/23:0), Sphingomyelin [extracellular] => Sm (D18:1/23:0), Sphingomyelin [cytosol]
   Evidence: PMID 11581500, 10856719 Closed in the default model.

3939. Transport of Sphingomyelin (D18:1/23:0), Active, EC 3.6.3.44
   ATP [cytosol] + H2O [cytosol] + Sm (D18:1/23:0), Sphingomyelin [cytosol] => ADP [cytosol] + H+ [cytosol] + Pi [cytosol] + Sm (D18:1/23:0), Sphingomyelin [extracellular]
   Genes: ABCB1 or ABCC1 Closed in the default model.

3940. Transport of Sphingomyelin (D18:0/24:0)
   Sm (D18:0/24:0), Sphingomyelin [cytosol] => Sm (D18:0/24:0), Sphingomyelin [extracellular] Closed in the default model.

3941. Transport of Sphingomyelin (D18:0/24:0), Vescicular Transport
   Sm (D18:0/24:0), Sphingomyelin [extracellular] => Sm (D18:0/24:0), Sphingomyelin [cytosol]
   Evidence: PMID 11581500, 10856719 Closed in the default model.

3942. Transport of Sphingomyelin (D18:0/24:0), Active Transport, EC 3.6.3.44
   ATP [cytosol] + H2O [cytosol] + Sm (D18:0/24:0), Sphingomyelin [cytosol] => ADP [cytosol] + H+ [cytosol] + Pi [cytosol] + Sm (D18:0/24:0), Sphingomyelin [extracellular]
   Genes: ABCB1 or ABCC1 Closed in the default model.

3943. Transport of Sphingomyelin (D18:0/25:0)
   Sm (D18:0/25:0), Sphingomyelin [cytosol] => Sm (D18:0/25:0), Sphingomyelin [extracellular] Closed in the default model.

3944. Transport of Sphingomyelin (D18:0/25:0), Vescicular Transport
   Sm (D18:0/25:0), Sphingomyelin [extracellular] => Sm (D18:0/25:0), Sphingomyelin [cytosol]
   Evidence: PMID 11581500, 10856719 Closed in the default model.

3945. Transport of Sphingomyelin (D18:0/25:0), Active Transport, EC 3.6.3.44
   ATP [cytosol] + H2O [cytosol] + Sm (D18:0/25:0), Sphingomyelin [cytosol] => ADP [cytosol] + H+ [cytosol] + Pi [cytosol] + Sm (D18:0/25:0), Sphingomyelin [extracellular]
   Genes: ABCB1 or ABCC1 Closed in the default model.

3946. Transport of 2-Hydroxy-Isocaproate, Extracellular, Uptake, EC 3.6.3.44
   2-Hydroxy-Isocaproate [extracellular] => 2-Hydroxy-Isocaproate [cytosol] Closed in the default model.

3947. Transport of 2-Hydroxy-Isocaproate, Extracellular, Secretion
   2-Hydroxy-Isocaproate [cytosol] => 2-Hydroxy-Isocaproate [extracellular] Closed in the default model.

3948. Facilitated Diffusion via Aquaporin into Extracellular Space, EC 3.6.3.44
   methylamine [cytosol] <=> methylamine [extracellular]
   Genes: AQP8
   Evidence: PMID 15948717

3949. Transport via Proton Antiport (Ammonium Transporter Rh Type C Or Type B) into Extracellular Space
   H+ [cytosol] + methylamine [extracellular] => H+ [extracellular] + methylamine [cytosol]
   Genes: RHBG or RHCG Closed in the default model.

3950. Uptake via Octn2 Transporter into Extracellular Space
   Na+ [extracellular] + hexadecenoylcarnitine(9) [extracellular] => hexadecenoylcarnitine(9) [cytosol] + Na+ [cytosol]
   Genes: SLC1A5 or SLC22A5
   Evidence: PMID 9685390, 11306651

3951. Passive Diffusion into Extracellular Space
   hexadecenoylcarnitine(9) [cytosol] => hexadecenoylcarnitine(9) [extracellular]
   Evidence: PMID 26037250 Closed in the default model.

3952. Transport As Vitamin D
   calcitriol [extracellular] => calcitriol [cytosol]
   Genes: NPC1L1 or SCARB1 or CD36 Closed in the default model.

3953. Assumed Passive Diffusion into Extracellular Space
   calcitriol [cytosol] => calcitriol [extracellular]

3954. Transport of Apo B, Extracellular
   apoB100 [cytosol] => apoB100 [extracellular] Closed in the default model.

3955. Transport of Apo B, Extracellular
   apoB100 [extracellular] => apoB100 [cytosol] Closed in the default model.

3956. Transport of Apo C1, Extracellular
   apoC1 [cytosol] => apoC1 [extracellular]

3957. Transport of Apo C1, Extracellular
   apoC1 [extracellular] => apoC1 [cytosol] Closed in the default model.

3958. Transport of Apo C2, Extracellular
   apoC2 [cytosol] => apoC2 [extracellular] Closed in the default model.

3959. Transport of Apo C2, Extracellular
   apoC2 [extracellular] => apoC2 [cytosol] Closed in the default model.

3960. Transport of Apo C3, Extracellular
   apoC3 [cytosol] => apoC3 [extracellular] Closed in the default model.

3961. Transport of Apo C3, Extracellular
   apoC3 [extracellular] => apoC3 [cytosol] Closed in the default model.

3962. Transport of Apo E, Extracellular
   apoE [cytosol] => apoE [extracellular]

3963. Transport of Apo E, Extracellular
   apoE [extracellular] => apoE [cytosol] Closed in the default model.

3964. 12-Dehydrocholic acid ABC bile acid transporter
   ATP [cytosol] + H2O [cytosol] + 12-Dehydrocholic acid; 12-Oxodeoxycholic acid; 12oxo-3alpha,7alpha-Dihydroxy-5beta-cholan-24-oic acid [cytosol] => ADP [cytosol] + H+ [cytosol] + Pi [cytosol] + 12-Dehydrocholic acid; 12-Oxodeoxycholic acid; 12oxo-3alpha,7alpha-Dihydroxy-5beta-cholan-24-oic acid [extracellular]
   Genes: ABCC2 or ABCB11 or ABCC3 or ABCC4
   Evidence: PMID 25210150, 26579438, 23506869 Closed in the default model.

3965. 12-Dehydrocholic acid transport via bicarbonate countertransport
   HCO3- [cytosol] + 12-Dehydrocholic acid; 12-Oxodeoxycholic acid; 12oxo-3alpha,7alpha-Dihydroxy-5beta-cholan-24-oic acid [extracellular] => HCO3- [extracellular] + 12-Dehydrocholic acid; 12-Oxodeoxycholic acid; 12oxo-3alpha,7alpha-Dihydroxy-5beta-cholan-24-oic acid [cytosol]
   Genes: SLCO1B3 or SLCO1B1 or SLC51A or SLC51B
   Evidence: PMID 25210150, 26579438 Closed in the default model.

3966. 12-Dehydrocholic acid transport via sodium cotransport
   2 Na+ [extracellular] + 12-Dehydrocholic acid; 12-Oxodeoxycholic acid; 12oxo-3alpha,7alpha-Dihydroxy-5beta-cholan-24-oic acid [extracellular] => 2 Na+ [cytosol] + 12-Dehydrocholic acid; 12-Oxodeoxycholic acid; 12oxo-3alpha,7alpha-Dihydroxy-5beta-cholan-24-oic acid [cytosol]
   Genes: SLC10A1 or SLC10A2
   Evidence: PMID 25210150, 26579438 Closed in the default model.

3967. 3-Dehydrochenodeoxycholic acid ABC bile acid transporter
   ATP [cytosol] + H2O [cytosol] + 3-Dehydrochenodeoxychollyc acid; 7oxo-3alpha-hydroxy-5beta-cholan-24-oic acid [cytosol] => ADP [cytosol] + H+ [cytosol] + Pi [cytosol] + 3-Dehydrochenodeoxychollyc acid; 7oxo-3alpha-hydroxy-5beta-cholan-24-oic acid [extracellular]
   Genes: ABCC2 or ABCB11 or ABCC3 or ABCC4
   Evidence: PMID 25210150, 26579438, 23506869 Closed in the default model.

3968. 3-Dehydrochenodeoxycholic acid transport via bicarbonate countertransport
   HCO3- [cytosol] + 3-Dehydrochenodeoxychollyc acid; 7oxo-3alpha-hydroxy-5beta-cholan-24-oic acid [extracellular] => HCO3- [extracellular] + 3-Dehydrochenodeoxychollyc acid; 7oxo-3alpha-hydroxy-5beta-cholan-24-oic acid [cytosol]
   Genes: SLCO1B3 or SLCO1B1 or SLC51A or SLC51B
   Evidence: PMID 25210150, 26579438 Closed in the default model.

3969. 3-Dehydrochenodeoxycholic acid transport via sodium cotransport
   2 Na+ [extracellular] + 3-Dehydrochenodeoxychollyc acid; 7oxo-3alpha-hydroxy-5beta-cholan-24-oic acid [extracellular] => 2 Na+ [cytosol] + 3-Dehydrochenodeoxychollyc acid; 7oxo-3alpha-hydroxy-5beta-cholan-24-oic acid [cytosol]
   Genes: SLC10A1 or SLC10A2
   Evidence: PMID 25210150, 26579438 Closed in the default model.

3970. 3-Dehydrocholic acid  ABC bile acid transporter
   ATP [cytosol] + H2O [cytosol] + 3-Dehydrocholic acid; 3oxo-7alpha,12alpha-Dihydroxy-5beta-cholan-24-oic acid [cytosol] => ADP [cytosol] + H+ [cytosol] + Pi [cytosol] + 3-Dehydrocholic acid; 3oxo-7alpha,12alpha-Dihydroxy-5beta-cholan-24-oic acid [extracellular]
   Genes: ABCC2 or ABCB11 or ABCC3 or ABCC4
   Evidence: PMID 25210150, 26579438, 23506869 Closed in the default model.

3971. 3-Dehydrocholic acid  transport via bicarbonate countertransport
   HCO3- [cytosol] + 3-Dehydrocholic acid; 3oxo-7alpha,12alpha-Dihydroxy-5beta-cholan-24-oic acid [extracellular] => HCO3- [extracellular] + 3-Dehydrocholic acid; 3oxo-7alpha,12alpha-Dihydroxy-5beta-cholan-24-oic acid [cytosol]
   Genes: SLCO1B3 or SLCO1B1 or SLC51A or SLC51B
   Evidence: PMID 25210150, 26579438 Closed in the default model.

3972. 3-Dehydrocholic acid  transport via sodium cotransport
   2 Na+ [extracellular] + 3-Dehydrocholic acid; 3oxo-7alpha,12alpha-Dihydroxy-5beta-cholan-24-oic acid [extracellular] => 2 Na+ [cytosol] + 3-Dehydrocholic acid; 3oxo-7alpha,12alpha-Dihydroxy-5beta-cholan-24-oic acid [cytosol]
   Genes: SLC10A1 or SLC10A2
   Evidence: PMID 25210150, 26579438 Closed in the default model.

3973. 3-dehydro-deoxycholic acid ABC bile acid transporter
   ATP [cytosol] + H2O [cytosol] + 3-dehydro-Deoxycholate [cytosol] => ADP [cytosol] + H+ [cytosol] + Pi [cytosol] + 3-dehydro-Deoxycholate [extracellular]
   Genes: ABCC2 or ABCB11 or ABCC3
   Evidence: PMID 25210150, 26579438 Closed in the default model.

3974. 3-dehydro-deoxycholic acid transport via bicarbonate countertransport
   HCO3- [cytosol] + 3-dehydro-Deoxycholate [extracellular] => HCO3- [extracellular] + 3-dehydro-Deoxycholate [cytosol]
   Genes: SLCO1B3 or SLCO1B1 or SLC51A or SLC51B
   Evidence: PMID 25210150, 26579438 Closed in the default model.

3975. 3-dehydro-deoxycholic acid transport via sodium cotransport
   2 Na+ [extracellular] + 3-dehydro-Deoxycholate [extracellular] => 2 Na+ [cytosol] + 3-dehydro-Deoxycholate [cytosol]
   Genes: SLC10A1 or SLC10A2
   Evidence: PMID 25210150, 26579438 Closed in the default model.

3976. 3-dehydro-lithocholic acid ABC bile acid transporter
   ATP [cytosol] + H2O [cytosol] + 3-dehydro-Lithocholate [cytosol] => ADP [cytosol] + H+ [cytosol] + Pi [cytosol] + 3-dehydro-Lithocholate [extracellular]
   Genes: ABCC2 or ABCB11 or ABCC3
   Evidence: PMID 25210150, 26579438 Closed in the default model.

3977. 3-dehydro-lithocholic acid transport via bicarbonate countertransport
   HCO3- [cytosol] + 3-dehydro-Lithocholate [extracellular] => HCO3- [extracellular] + 3-dehydro-Lithocholate [cytosol]
   Genes: SLCO1B3 or SLCO1B1 or SLC51A or SLC51B
   Evidence: PMID 25210150, 26579438 Closed in the default model.

3978. 3-dehydro-lithocholic acid transport via sodium cotransport
   2 Na+ [extracellular] + 3-dehydro-Lithocholate [extracellular] => 2 Na+ [cytosol] + 3-dehydro-Lithocholate [cytosol]
   Genes: SLC10A1 or SLC10A2
   Evidence: PMID 25210150, 26579438 Closed in the default model.

3979. 7-Dehydrochenodeoxycholic acid ABC bile acid transporter
   ATP [cytosol] + H2O [cytosol] + 7-Dehydrochenodeoxycholic acid; 7oxo-3alpha-hydroxy-5beta-cholan-24-oic acid [cytosol] => ADP [cytosol] + H+ [cytosol] + Pi [cytosol] + 7-Dehydrochenodeoxycholic acid; 7oxo-3alpha-hydroxy-5beta-cholan-24-oic acid [extracellular]
   Genes: ABCC2 or ABCB11 or ABCC3 or ABCC4
   Evidence: PMID 25210150, 26579438, 23506869 Closed in the default model.

3980. 7-Dehydrochenodeoxycholic acid transport via bicarbonate countertransport
   HCO3- [cytosol] + 7-Dehydrochenodeoxycholic acid; 7oxo-3alpha-hydroxy-5beta-cholan-24-oic acid [extracellular] => HCO3- [extracellular] + 7-Dehydrochenodeoxycholic acid; 7oxo-3alpha-hydroxy-5beta-cholan-24-oic acid [cytosol]
   Genes: SLCO1B3 or SLCO1B1 or SLC51A or SLC51B
   Evidence: PMID 25210150, 26579438 Closed in the default model.

3981. 7-Dehydrochenodeoxycholic acid transport via sodium cotransport
   2 Na+ [extracellular] + 7-Dehydrochenodeoxycholic acid; 7oxo-3alpha-hydroxy-5beta-cholan-24-oic acid [extracellular] => 2 Na+ [cytosol] + 7-Dehydrochenodeoxycholic acid; 7oxo-3alpha-hydroxy-5beta-cholan-24-oic acid [cytosol]
   Genes: SLC10A1 or SLC10A2
   Evidence: PMID 25210150, 26579438 Closed in the default model.

3982. 7-Dehydrocholic acid ABC bile acid transporter
   ATP [cytosol] + H2O [cytosol] + 7-Dehydrocholic acid; 7-Oxodeoxycholic acid; 7oxo-3alpha,12alpha-Dihydroxy-5beta-cholan-24-oic acid [cytosol] => ADP [cytosol] + H+ [cytosol] + Pi [cytosol] + 7-Dehydrocholic acid; 7-Oxodeoxycholic acid; 7oxo-3alpha,12alpha-Dihydroxy-5beta-cholan-24-oic acid [extracellular]
   Genes: ABCC2 or ABCB11 or ABCC3 or ABCC4
   Evidence: PMID 25210150, 26579438, 23506869 Closed in the default model.

3983. 7-Dehydrocholic acid transport via bicarbonate countertransport
   HCO3- [cytosol] + 7-Dehydrocholic acid; 7-Oxodeoxycholic acid; 7oxo-3alpha,12alpha-Dihydroxy-5beta-cholan-24-oic acid [extracellular] => HCO3- [extracellular] + 7-Dehydrocholic acid; 7-Oxodeoxycholic acid; 7oxo-3alpha,12alpha-Dihydroxy-5beta-cholan-24-oic acid [cytosol]
   Genes: SLCO1B3 or SLCO1B1 or SLC51A or SLC51B
   Evidence: PMID 25210150, 26579438 Closed in the default model.

3984. 7-Dehydrocholic acid transport via sodium cotransport
   2 Na+ [extracellular] + 7-Dehydrocholic acid; 7-Oxodeoxycholic acid; 7oxo-3alpha,12alpha-Dihydroxy-5beta-cholan-24-oic acid [extracellular] => 2 Na+ [cytosol] + 7-Dehydrocholic acid; 7-Oxodeoxycholic acid; 7oxo-3alpha,12alpha-Dihydroxy-5beta-cholan-24-oic acid [cytosol]
   Genes: SLC10A1 or SLC10A2
   Evidence: PMID 25210150, 26579438 Closed in the default model.

3985. Cholic acid 3-sulfate ABC bile acid transporter
   ATP [cytosol] + H2O [cytosol] + Cholic acid 3-sulfate [cytosol] => ADP [cytosol] + H+ [cytosol] + Pi [cytosol] + Cholic acid 3-sulfate [extracellular]
   Genes: ABCC2 or ABCC3 or ABCG2 or ABCC4
   Evidence: PMID 19131563, 25210150 Closed in the default model.

3986. Cholic acid 3-sulfate transport via bicarbonate countertransport
   HCO3- [cytosol] + Cholic acid 3-sulfate [extracellular] => HCO3- [extracellular] + Cholic acid 3-sulfate [cytosol]
   Genes: SLCO1B3 or SLCO1B1
   Evidence: PMID 19131563 Closed in the default model.

3987. Coprostanol ABC bile acid transporter
   ATP [cytosol] + H2O [cytosol] + Coprostanol [cytosol] => ADP [cytosol] + H+ [cytosol] + Pi [cytosol] + Coprostanol [extracellular]
   Genes: ABCC2 or ABCB11 or ABCC3 or ABCC4
   Evidence: PMID 25210150, 26579438, 23506869 Closed in the default model.

3988. Coprostanol transport via bicarbonate countertransport
   HCO3- [cytosol] + Coprostanol [extracellular] => HCO3- [extracellular] + Coprostanol [cytosol]
   Genes: SLCO1B3 or SLCO1B1 or SLC51A or SLC51B
   Evidence: PMID 25210150, 26579438 Closed in the default model.

3989. Coprostanol transport via sodium cotransport
   2 Na+ [extracellular] + Coprostanol [extracellular] => 2 Na+ [cytosol] + Coprostanol [cytosol]
   Genes: SLC10A1 or SLC10A2
   Evidence: PMID 25210150, 26579438 Closed in the default model.

3990. Deoxycholic acid 3-sulfate ABC bile acid transporter
   ATP [cytosol] + H2O [cytosol] + Deoxycholic acid 3-sulfate [cytosol] => ADP [cytosol] + H+ [cytosol] + Pi [cytosol] + Deoxycholic acid 3-sulfate [extracellular]
   Genes: ABCC2 or ABCC3 or ABCG2 or ABCC4
   Evidence: PMID 19131563, 25210150 Closed in the default model.

3991. Deoxycholic acid 3-sulfate transport via bicarbonate countertransport
   HCO3- [cytosol] + Deoxycholic acid 3-sulfate [extracellular] => HCO3- [extracellular] + Deoxycholic acid 3-sulfate [cytosol]
   Genes: SLCO1B3 or SLCO1B1
   Evidence: PMID 19131563 Closed in the default model.

3992. Glycocholic acid 3-sulfate ABC bile acid transporter
   ATP [cytosol] + H2O [cytosol] + Glycocholic acid 3-sulfate [cytosol] => ADP [cytosol] + H+ [cytosol] + Pi [cytosol] + Glycocholic acid 3-sulfate [extracellular]
   Genes: ABCC2 or ABCC3 or ABCG2 or ABCC4
   Evidence: PMID 19131563, 25210150 Closed in the default model.

3993. Glycocholic acid 3-sulfate transport via bicarbonate countertransport
   HCO3- [cytosol] + Glycocholic acid 3-sulfate [extracellular] => HCO3- [extracellular] + Glycocholic acid 3-sulfate [cytosol]
   Genes: SLCO1B3 or SLCO1B1
   Evidence: PMID 19131563 Closed in the default model.

3994. Glycochenodeoxycholic acid 3-sulfate ABC bile acid transporter
   ATP [cytosol] + H2O [cytosol] + Glycochenodeoxycholic acid 3-sulfate [cytosol] => ADP [cytosol] + H+ [cytosol] + Pi [cytosol] + Glycochenodeoxycholic acid 3-sulfate [extracellular]
   Genes: ABCC2 or ABCC3 or ABCG2 or ABCC4
   Evidence: PMID 19131563, 25210150 Closed in the default model.

3995. Glycochenodeoxycholic acid 3-sulfate via bicarbonate countertransport
   HCO3- [cytosol] + Glycochenodeoxycholic acid 3-sulfate [extracellular] => HCO3- [extracellular] + Glycochenodeoxycholic acid 3-sulfate [cytosol]
   Genes: SLCO1B3 or SLCO1B1
   Evidence: PMID 19131563 Closed in the default model.

3996. Glycodeoxycholic acid 3-sulfate ABC bile acid transporter
   ATP [cytosol] + H2O [cytosol] + Glycodeoxycholic acid 3-sulfate [cytosol] => ADP [cytosol] + H+ [cytosol] + Pi [cytosol] + Glycodeoxycholic acid 3-sulfate [extracellular]
   Genes: ABCC2 or ABCC3 or ABCG2 or ABCC4
   Evidence: PMID 19131563, 25210150 Closed in the default model.

3997. Glycodeoxycholic acid 3-sulfate via bicarbonate countertransport
   HCO3- [cytosol] + Glycodeoxycholic acid 3-sulfate [extracellular] => HCO3- [extracellular] + Glycodeoxycholic acid 3-sulfate [cytosol]
   Genes: SLCO1B3 or SLCO1B1
   Evidence: PMID 19131563 Closed in the default model.

3998. Glycoursodeoxycholic acid 3-sulfate ABC bile acid transporter
   ATP [cytosol] + H2O [cytosol] + Glycoursodeoxycholic acid 3-sulfate [cytosol] => ADP [cytosol] + H+ [cytosol] + Pi [cytosol] + Glycoursodeoxycholic acid 3-sulfate [extracellular]
   Genes: ABCC2 or ABCC3 or ABCG2 or ABCC4
   Evidence: PMID 19131563, 25210150 Closed in the default model.

3999. Glycoursodeoxycholic acid 3-sulfate via bicarbonate countertransport
   HCO3- [cytosol] + Glycoursodeoxycholic acid 3-sulfate [extracellular] => HCO3- [extracellular] + Glycoursodeoxycholic acid 3-sulfate [cytosol]
   Genes: SLCO1B3 or SLCO1B1
   Evidence: PMID 19131563 Closed in the default model.

4000. hyocholic acid ABC bile acid transporter
   ATP [cytosol] + H2O [cytosol] + Hyocholic acid; gamma-Muricholate [cytosol] => ADP [cytosol] + H+ [cytosol] + Pi [cytosol] + Hyocholic acid; gamma-Muricholate [extracellular]
   Genes: ABCC2 or ABCB11 or ABCC3
   Evidence: PMID 25210150, 26579438 Closed in the default model.

4001. hyocholic acid transport via bicarbonate countertransport
   HCO3- [cytosol] + Hyocholic acid; gamma-Muricholate [extracellular] => HCO3- [extracellular] + Hyocholic acid; gamma-Muricholate [cytosol]
   Genes: SLCO1B3 or SLCO1B1 or SLC51A or SLC51B
   Evidence: PMID 25210150, 26579438 Closed in the default model.

4002. Bile salt transport (hyocholic acid)
   Hyocholic acid; gamma-Muricholate [cytosol] => Hyocholic acid; gamma-Muricholate [endoplasmic reticulum]
   Evidence: PMID 15975683 Closed in the default model.

4003. hyocholic acid transport via sodium cotransport
   2 Na+ [extracellular] + Hyocholic acid; gamma-Muricholate [extracellular] => 2 Na+ [cytosol] + Hyocholic acid; gamma-Muricholate [cytosol]
   Genes: SLC10A1 or SLC10A2
   Evidence: PMID 25210150, 26579438 Closed in the default model.

4004. Isochenodeoxycholic acid ABC bile acid transporter
   ATP [cytosol] + H2O [cytosol] + Isochenodeoxycholic acid; 3beta,7alpha-Dihydroxy-5beta-cholanic acid [cytosol] => ADP [cytosol] + H+ [cytosol] + Pi [cytosol] + Isochenodeoxycholic acid; 3beta,7alpha-Dihydroxy-5beta-cholanic acid [extracellular]
   Genes: ABCC2 or ABCB11 or ABCC3 or ABCC4
   Evidence: PMID 25210150, 26579438, 23506869 Closed in the default model.

4005. Isochenodeoxycholic acid transport via bicarbonate countertransport
   HCO3- [cytosol] + Isochenodeoxycholic acid; 3beta,7alpha-Dihydroxy-5beta-cholanic acid [extracellular] => HCO3- [extracellular] + Isochenodeoxycholic acid; 3beta,7alpha-Dihydroxy-5beta-cholanic acid [cytosol]
   Genes: SLCO1B3 or SLCO1B1 or SLC51A or SLC51B
   Evidence: PMID 25210150, 26579438 Closed in the default model.

4006. Isochenodeoxycholic acid transport via sodium cotransport
   2 Na+ [extracellular] + Isochenodeoxycholic acid; 3beta,7alpha-Dihydroxy-5beta-cholanic acid [extracellular] => 2 Na+ [cytosol] + Isochenodeoxycholic acid; 3beta,7alpha-Dihydroxy-5beta-cholanic acid [cytosol]
   Genes: SLC10A1 or SLC10A2
   Evidence: PMID 25210150, 26579438 Closed in the default model.

4007. Isocholic acid ABC bile acid transporter
   ATP [cytosol] + H2O [cytosol] + Isochenodeoxycholic acid; 3beta,7alpha,12alpha-Trihydroxy-5beta-cholanic acid [cytosol] => ADP [cytosol] + H+ [cytosol] + Pi [cytosol] + Isochenodeoxycholic acid; 3beta,7alpha,12alpha-Trihydroxy-5beta-cholanic acid [extracellular]
   Genes: ABCC2 or ABCB11 or ABCC3 or ABCC4
   Evidence: PMID 25210150, 26579438, 23506869 Closed in the default model.

4008. Isocholic acid transport via bicarbonate countertransport
   HCO3- [cytosol] + Isochenodeoxycholic acid; 3beta,7alpha,12alpha-Trihydroxy-5beta-cholanic acid [extracellular] => HCO3- [extracellular] + Isochenodeoxycholic acid; 3beta,7alpha,12alpha-Trihydroxy-5beta-cholanic acid [cytosol]
   Genes: SLCO1B3 or SLCO1B1 or SLC51A or SLC51B
   Evidence: PMID 25210150, 26579438 Closed in the default model.

4009. Isocholic acid transport via sodium cotransport
   2 Na+ [extracellular] + Isochenodeoxycholic acid; 3beta,7alpha,12alpha-Trihydroxy-5beta-cholanic acid [extracellular] => 2 Na+ [cytosol] + Isochenodeoxycholic acid; 3beta,7alpha,12alpha-Trihydroxy-5beta-cholanic acid [cytosol]
   Genes: SLC10A1 or SLC10A2
   Evidence: PMID 25210150, 26579438 Closed in the default model.

4010. Lithocholic acid 3-sulfate ABC bile acid transporter
   ATP [cytosol] + H2O [cytosol] + Lithocholic acid 3-sulfate [cytosol] => ADP [cytosol] + H+ [cytosol] + Pi [cytosol] + Lithocholic acid 3-sulfate [extracellular]
   Genes: ABCC2 or ABCC3 or ABCG2 or ABCC4
   Evidence: PMID 19131563, 25210150 Closed in the default model.

4011. Lithocholic acid 3-sulfate transport via bicarbonate countertransport
   HCO3- [cytosol] + Lithocholic acid 3-sulfate [extracellular] => HCO3- [extracellular] + Lithocholic acid 3-sulfate [cytosol]
   Genes: SLCO1B3 or SLCO1B1
   Evidence: PMID 19131563 Closed in the default model.

4012. Taurocholic acid 3-sulfate ABC bile acid transporter
   ATP [cytosol] + H2O [cytosol] + Taurocholic acid 3-sulfate [cytosol] => ADP [cytosol] + H+ [cytosol] + Pi [cytosol] + Taurocholic acid 3-sulfate [extracellular]
   Genes: ABCC2 or ABCC3 or ABCG2 or ABCC4
   Evidence: PMID 19131563, 25210150 Closed in the default model.

4013. Taurocholic acid 3-sulfate transport via bicarbonate countertransport
   HCO3- [cytosol] + Taurocholic acid 3-sulfate [extracellular] => HCO3- [extracellular] + Taurocholic acid 3-sulfate [cytosol]
   Genes: SLCO1B3 or SLCO1B1
   Evidence: PMID 19131563 Closed in the default model.

4014. Taurochenodeoxycholic acid 3-sulfate ABC bile acid transporter
   ATP [cytosol] + H2O [cytosol] + Taurochenodeoxycholic acid 3-sulfate [cytosol] => ADP [cytosol] + H+ [cytosol] + Pi [cytosol] + Taurochenodeoxycholic acid 3-sulfate [extracellular]
   Genes: ABCC2 or ABCC3 or ABCG2 or ABCC4
   Evidence: PMID 19131563, 25210150 Closed in the default model.

4015. Taurochenodeoxycholic acid 3-sulfate transport via bicarbonate countertransport
   HCO3- [cytosol] + Taurochenodeoxycholic acid 3-sulfate [extracellular] => HCO3- [extracellular] + Taurochenodeoxycholic acid 3-sulfate [cytosol]
   Genes: SLCO1B3 or SLCO1B1
   Evidence: PMID 19131563 Closed in the default model.

4016. Taurodeoxycholic acid 3-sulfate ABC bile acid transporter
   ATP [cytosol] + H2O [cytosol] + Taurodeoxycholic acid 3-sulfate [cytosol] => ADP [cytosol] + H+ [cytosol] + Pi [cytosol] + Taurodeoxycholic acid 3-sulfate [extracellular]
   Genes: ABCC2 or ABCC3 or ABCG2 or ABCC4
   Evidence: PMID 19131563, 25210150 Closed in the default model.

4017. Taurodeoxycholic acid 3-sulfate transport via bicarbonate countertransport
   HCO3- [cytosol] + Taurodeoxycholic acid 3-sulfate [extracellular] => HCO3- [extracellular] + Taurodeoxycholic acid 3-sulfate [cytosol]
   Genes: SLCO1B3 or SLCO1B1
   Evidence: PMID 19131563 Closed in the default model.

4018. taurohyocholic acid ABC bile acid transporter
   ATP [cytosol] + H2O [cytosol] + Taurohyocholic acid; N-(3alpha,6alpha,7alpha-Trihydroxy-5beta-cholan-24-oyl)taurine [cytosol] => ADP [cytosol] + H+ [cytosol] + Pi [cytosol] + Taurohyocholic acid; N-(3alpha,6alpha,7alpha-Trihydroxy-5beta-cholan-24-oyl)taurine [extracellular]
   Genes: ABCC2 or ABCB11 or ABCC3
   Evidence: PMID 25210150, 26579438 Closed in the default model.

4019. taurohyocholic acid transport via bicarbonate countertransport
   HCO3- [cytosol] + Taurohyocholic acid; N-(3alpha,6alpha,7alpha-Trihydroxy-5beta-cholan-24-oyl)taurine [extracellular] => HCO3- [extracellular] + Taurohyocholic acid; N-(3alpha,6alpha,7alpha-Trihydroxy-5beta-cholan-24-oyl)taurine [cytosol]
   Genes: SLCO1B3 or SLCO1B1 or SLC51A or SLC51B
   Evidence: PMID 25210150, 26579438 Closed in the default model.

4020. taurohyocholic acid transport via sodium cotransport
   2 Na+ [extracellular] + Taurohyocholic acid; N-(3alpha,6alpha,7alpha-Trihydroxy-5beta-cholan-24-oyl)taurine [extracellular] => 2 Na+ [cytosol] + Taurohyocholic acid; N-(3alpha,6alpha,7alpha-Trihydroxy-5beta-cholan-24-oyl)taurine [cytosol]
   Genes: SLC10A1 or SLC10A2
   Evidence: PMID 25210150, 26579438 Closed in the default model.

4021. Tauroursodeoxycholic acid 3-sulfate ABC bile acid transporter
   ATP [cytosol] + H2O [cytosol] + Tauroursodeoxycholic acid 3-sulfate [cytosol] => ADP [cytosol] + H+ [cytosol] + Pi [cytosol] + Tauroursodeoxycholic acid 3-sulfate [extracellular]
   Genes: ABCC2 or ABCC3 or ABCG2 or ABCC4
   Evidence: PMID 19131563, 25210150 Closed in the default model.

4022. Tauroursodeoxycholic acid 3-sulfate transport via bicarbonate countertransport
   HCO3- [cytosol] + Tauroursodeoxycholic acid 3-sulfate [extracellular] => HCO3- [extracellular] + Tauroursodeoxycholic acid 3-sulfate [cytosol]
   Genes: SLCO1B3 or SLCO1B1
   Evidence: PMID 19131563 Closed in the default model.

4023. Ursocholic acid ABC bile acid transporter
   ATP [cytosol] + H2O [cytosol] + Ursocholic acid; 3alpha,7beta,12alpha-Trihydroxy-5beta-cholan-24-oic acid; 3alpha,7beta,12alpha-Trihydroxy-5beta-cholanic acid; 7beta-Hydroxyisocholic acid; 7-Epicholic acid [cytosol] => ADP [cytosol] + H+ [cytosol] + Pi [cytosol] + Ursocholic acid; 3alpha,7beta,12alpha-Trihydroxy-5beta-cholan-24-oic acid; 3alpha,7beta,12alpha-Trihydroxy-5beta-cholanic acid; 7beta-Hydroxyisocholic acid; 7-Epicholic acid [extracellular]
   Genes: ABCC2 or ABCB11 or ABCC3 or ABCC4
   Evidence: PMID 25210150, 26579438, 23506869 Closed in the default model.

4024. Ursocholic acid transport via bicarbonate countertransport
   HCO3- [cytosol] + Ursocholic acid; 3alpha,7beta,12alpha-Trihydroxy-5beta-cholan-24-oic acid; 3alpha,7beta,12alpha-Trihydroxy-5beta-cholanic acid; 7beta-Hydroxyisocholic acid; 7-Epicholic acid [extracellular] => HCO3- [extracellular] + Ursocholic acid; 3alpha,7beta,12alpha-Trihydroxy-5beta-cholan-24-oic acid; 3alpha,7beta,12alpha-Trihydroxy-5beta-cholanic acid; 7beta-Hydroxyisocholic acid; 7-Epicholic acid [cytosol]
   Genes: SLCO1B3 or SLCO1B1 or SLC51A or SLC51B
   Evidence: PMID 25210150, 26579438 Closed in the default model.

4025. Ursocholic acid transport via sodium cotransport
   2 Na+ [extracellular] + Ursocholic acid; 3alpha,7beta,12alpha-Trihydroxy-5beta-cholan-24-oic acid; 3alpha,7beta,12alpha-Trihydroxy-5beta-cholanic acid; 7beta-Hydroxyisocholic acid; 7-Epicholic acid [extracellular] => 2 Na+ [cytosol] + Ursocholic acid; 3alpha,7beta,12alpha-Trihydroxy-5beta-cholan-24-oic acid; 3alpha,7beta,12alpha-Trihydroxy-5beta-cholanic acid; 7beta-Hydroxyisocholic acid; 7-Epicholic acid [cytosol]
   Genes: SLC10A1 or SLC10A2
   Evidence: PMID 25210150, 26579438 Closed in the default model.

4026. MAR10082
   ATP [cytosol] + H2O [cytosol] + omega-muricholic acid [cytosol] => ADP [cytosol] + H+ [cytosol] + Pi [cytosol] + omega-muricholic acid [extracellular]
   Genes: ABCB11 or ABCC3
   Evidence: PMID 17404808, 19498215 Closed in the default model.

4027. MAR10118
   2 Na+ [extracellular] + omega-muricholic acid [extracellular] => 2 Na+ [cytosol] + omega-muricholic acid [cytosol]
   Genes: SLC10A1
   Evidence: PMID 17404808, 19498215 Closed in the default model.

4028. MAR10103
   ATP [cytosol] + H2O [cytosol] + hyocholic acid [cytosol] => ADP [cytosol] + H+ [cytosol] + Pi [cytosol] + hyocholic acid [extracellular]
   Genes: ABCB11 or ABCC3
   Evidence: PMID 17404808, 19498215 Closed in the default model.

4029. MAR10119
   2 Na+ [extracellular] + hyocholic acid [extracellular] => 2 Na+ [cytosol] + hyocholic acid [cytosol]
   Genes: SLC10A1
   Evidence: PMID 17404808, 19498215 Closed in the default model.

4030. MAR10110
   ATP [cytosol] + H2O [cytosol] + dehydrocholic acid [cytosol] => ADP [cytosol] + H+ [cytosol] + Pi [cytosol] + dehydrocholic acid [extracellular]
   Genes: ABCB11 or ABCC3
   Evidence: PMID 17404808, 19498215 Closed in the default model.

4031. MAR10120
   2 Na+ [extracellular] + dehydrocholic acid [extracellular] => 2 Na+ [cytosol] + dehydrocholic acid [cytosol]
   Genes: SLC10A1
   Evidence: PMID 17404808, 19498215 Closed in the default model.

4032. MAR10125
   ATP [cytosol] + H2O [cytosol] + tauro-hyodeoxycholic acid [cytosol] => ADP [cytosol] + H+ [cytosol] + Pi [cytosol] + tauro-hyodeoxycholic acid [extracellular]
   Genes: ABCB11 or ABCC3
   Evidence: PMID 17404808, 19498215 Closed in the default model.

4033. MAR10127
   2 Na+ [extracellular] + tauro-hyodeoxycholic acid [extracellular] => 2 Na+ [cytosol] + tauro-hyodeoxycholic acid [cytosol]
   Genes: SLC10A1
   Evidence: PMID 17404808, 19498215 Closed in the default model.

Boundary reactions, extracellular, both ways: lathosterol.

Subsystem: Transport reactions